Drug metabolism in Streptococcus mutans T4
Subsystem of AGORA2 Streptococcus mutans T4, a genome-scale metabolic model of Streptococcus mutans T4, version 2.01. It holds 4 reactions and 4 genes.

1. Chloramphenicol Microbiota nitroreduction (CAP_NR)
   Chloramphenicol + H+ + NADPH <-> H2O + NADP+ + Nitrosochloramphenicol  (cytosol)
   Genes: 857132.3.1462.peg or 857132.3.468.peg or 857132.3.648.peg

2. Clonazepam Microbiota nitroreduction (CZP_NR)
   Clonazepam + 3 H+ + 3 NADPH <-> 7-Aminoclonazepam + 2 H2O + 3 NADP+  (cytosol)
   Genes: 857132.3.1462.peg or 857132.3.468.peg or 857132.3.648.peg

3. Cytidine Deaminase (Gemcitabine) (DFDCYTDD)
   Gemcitabine + H2O + H+ -> 2,2-Difluorodeoxyuridine + Ammonium  (cytosol)
   Genes: 857132.3.557.peg

4. Nitrazepam Microbiota nitroreduction (NZP_NR)
   3 H+ + 3 NADPH + Nitrazepam, Benzalin, Neozepam <-> 7-Amino Nitrozepam + 2 H2O + 3 NADP+  (cytosol)
   Genes: 857132.3.1462.peg or 857132.3.468.peg or 857132.3.648.peg

Genes: 857132.3.1462.peg, 857132.3.468.peg, 857132.3.648.peg, 857132.3.557.peg